A KEGG organism pathway
Organism: Kosakonia sp. MUSA4 (Prokaryotes > Bacteria > Enterobacteria > Kosakonia)
The steps and any description are KEGG's general ones. This genome's genes are matched to them by orthology.

## Reaction sequence 1
Step 1: D-Fructose 6-phosphate => D-Glucosamine 6-phosphate. L-Glutamine + D-Fructose 6-phosphate <=> L-Glutamate + D-Glucosamine 6-phosphate (R00768, EC 2.6.1.16). Catalysed by glutamine---fructose-6-phosphate transaminase (isomerizing): glmS (C0557_26235).
Step 2: D-Glucosamine 6-phosphate => alpha-D-Glucosamine 1-phosphate. alpha-D-Glucosamine 1-phosphate <=> D-Glucosamine 6-phosphate (R02060, EC 5.4.2.10). Catalysed by phosphoglucosamine mutase: C0557_23435.
Step 3: alpha-D-Glucosamine 1-phosphate => N-Acetyl-alpha-D-glucosamine 1-phosphate. Acetyl-CoA + alpha-D-Glucosamine 1-phosphate <=> CoA + N-Acetyl-alpha-D-glucosamine 1-phosphate (R05332, EC 2.3.1.157). Catalysed by bifunctional UDP-N-acetylglucosamine pyrophosphorylase / glucosamine-1-phosphate N-acetyltransferase: glmU (C0557_26240).
Step 4: N-Acetyl-alpha-D-glucosamine 1-phosphate => UDP-N-acetyl-alpha-D-glucosamine. UTP + N-Acetyl-alpha-D-glucosamine 1-phosphate <=> Diphosphate + UDP-N-acetyl-alpha-D-glucosamine (R00416, EC 2.7.7.23). Catalysed by bifunctional UDP-N-acetylglucosamine pyrophosphorylase / glucosamine-1-phosphate N-acetyltransferase: glmU.
Step 5: UDP-N-acetyl-alpha-D-glucosamine => UDP-N-acetyl-3-(1-carboxyvinyl)-D-glucosamine. Phosphoenolpyruvate + UDP-N-acetyl-alpha-D-glucosamine <=> UDP-N-acetyl-3-(1-carboxyvinyl)-D-glucosamine + Orthophosphate (R00660, EC 2.5.1.7). Catalysed by UDP-N-acetylglucosamine 1-carboxyvinyltransferase: murA (C0557_23500).
Step 6: UDP-N-acetyl-3-(1-carboxyvinyl)-D-glucosamine => UDP-N-acetylmuramate. UDP-N-acetylmuramate + NAD+ <=> UDP-N-acetyl-3-(1-carboxyvinyl)-D-glucosamine + NADH + H+ (R03191, EC 1.3.1.98). Catalysed by UDP-N-acetylmuramate dehydrogenase: murB (C0557_27535). Alternatively: UDP-N-acetylmuramate + NADP+ <=> UDP-N-acetyl-3-(1-carboxyvinyl)-D-glucosamine + NADPH + H+ (R03192, EC 1.3.1.98). Catalysed by UDP-N-acetylmuramate dehydrogenase: murB.

## Reaction sequence 2
Step 1: Sedoheptulose 7-phosphate <=> D-glycero-beta-D-manno-Heptose 7-phosphate (R05645, EC 5.3.1.28). Catalysed by D-sedoheptulose 7-phosphate isomerase: gmhA (C0557_03900).
Step 2: D-glycero-beta-D-manno-Heptose 7-phosphate => D-glycero-beta-D-manno-Heptose 1,7-bisphosphate. ATP + D-glycero-beta-D-manno-Heptose 7-phosphate <=> ADP + D-glycero-beta-D-manno-Heptose 1,7-bisphosphate (R05646, EC 2.7.1.167). Catalysed by D-beta-D-heptose 7-phosphate kinase / D-beta-D-heptose 1-phosphate adenosyltransferase: C0557_22920.
Step 3: D-glycero-beta-D-manno-Heptose 1,7-bisphosphate => D-glycero-beta-D-manno-Heptose 1-phosphate. D-glycero-beta-D-manno-Heptose 1,7-bisphosphate + H2O <=> D-glycero-beta-D-manno-Heptose 1-phosphate + Orthophosphate (R05647, EC 3.1.3.82). Catalysed by D-glycero-D-manno-heptose 1,7-bisphosphate phosphatase: C0557_03620.
Step 4: D-glycero-beta-D-manno-Heptose 1-phosphate => ADP-D-glycero-beta-D-manno-heptose. ATP + D-glycero-beta-D-manno-Heptose 1-phosphate <=> Diphosphate + ADP-D-glycero-beta-D-manno-heptose (R05644, EC 2.7.7.70). Catalysed by D-beta-D-heptose 7-phosphate kinase / D-beta-D-heptose 1-phosphate adenosyltransferase: C0557_22920.
Step 5: ADP-D-glycero-beta-D-manno-heptose <=> ADP-L-glycero-beta-D-manno-heptose (R05176, EC 5.1.3.20). Catalysed by ADP-L-glycero-D-manno-heptose 6-epimerase: C0557_25590.

## Reaction sequence 3
Step 1: D-Ribulose 5-phosphate => D-Arabinose 5-phosphate. D-Arabinose 5-phosphate <=> D-Ribulose 5-phosphate (R01530, EC 5.3.1.13). Catalysed by arabinose-5-phosphate isomerase: C0557_23540.
Step 2: D-Arabinose 5-phosphate => 3-Deoxy-D-manno-octulosonate 8-phosphate. 3-Deoxy-D-manno-octulosonate 8-phosphate + Orthophosphate <=> Phosphoenolpyruvate + D-Arabinose 5-phosphate + H2O (R03254, EC 2.5.1.55). Catalysed by 2-dehydro-3-deoxyphosphooctonate aldolase (KDO 8-P synthase): C0557_13435.
Step 3: 3-Deoxy-D-manno-octulosonate 8-phosphate => 3-Deoxy-D-manno-octulosonate. 3-Deoxy-D-manno-octulosonate 8-phosphate + H2O <=> 3-Deoxy-D-manno-octulosonate + Orthophosphate (R03350, EC 3.1.3.45). Catalysed by 3-deoxy-D-manno-octulosonate 8-phosphate phosphatase (KDO 8-P phosphatase): C0557_23545.
Step 4: 3-Deoxy-D-manno-octulosonate => CMP-3-deoxy-D-manno-octulosonate. CTP + 3-Deoxy-D-manno-octulosonate <=> Diphosphate + CMP-3-deoxy-D-manno-octulosonate (R03351, EC 2.7.7.38). Catalysed by 3-deoxy-manno-octulosonate cytidylyltransferase (CMP-KDO synthetase): C0557_08265.

## Reaction sequence 4
Step 1: UDP-glucose => UDP-glucuronate. UDP-glucose + H2O + 2 NAD+ <=> UDP-glucuronate + 2 NADH + 2 H+ (R00286, EC 1.1.1.22). Catalysed by UDPglucose 6-dehydrogenase: C0557_16370.
Step 2: UDP-glucuronate => UDP-L-Ara4O. UDP-glucuronate + NAD+ <=> UDP-L-Ara4O + CO2 + NADH + H+ (R07658, EC 1.1.1.305). Catalysed by UDP-4-amino-4-deoxy-L-arabinose formyltransferase / UDP-glucuronic acid dehydrogenase (UDP-4-keto-hexauronic acid decarboxylating): C0557_24815.
Step 3: UDP-L-Ara4O => UDP-L-Ara4N. UDP-L-Ara4O + L-Glutamate <=> UDP-L-Ara4N + 2-Oxoglutarate (R07659, EC 2.6.1.87). Catalysed by UDP-4-amino-4-deoxy-L-arabinose-oxoglutarate aminotransferase: C0557_24825.
Step 4: UDP-L-Ara4N => UDP-L-Ara4FN. 10-Formyltetrahydrofolate + UDP-L-Ara4N <=> Tetrahydrofolate + UDP-L-Ara4FN (R07660, EC 2.1.2.13). Catalysed by UDP-4-amino-4-deoxy-L-arabinose formyltransferase / UDP-glucuronic acid dehydrogenase (UDP-4-keto-hexauronic acid decarboxylating): C0557_24815.
Step 5: UDP-L-Ara4FN => Undecaprenyl phosphate alpha-L-Ara4FN. UDP-L-Ara4FN + di-trans,poly-cis-Undecaprenyl phosphate <=> Undecaprenyl phosphate alpha-L-Ara4FN + UDP (R07661, EC 2.4.2.53). Catalysed by undecaprenyl-phosphate 4-deoxy-4-formamido-L-arabinose transferase: C0557_24820.
Step 6: Undecaprenyl phosphate alpha-L-Ara4FN => Undecaprenyl phosphate alpha-L-Ara4N. Undecaprenyl phosphate alpha-L-Ara4FN + H2O <=> Undecaprenyl phosphate alpha-L-Ara4N + Formate (R07662, EC 3.5.1.-). Catalysed by undecaprenyl phosphate-alpha-L-ara4FN deformylase: C0557_24810.

## Reaction sequence 5
Step 1: D-Glucose 1-phosphate => dTDP-glucose. dTTP + D-Glucose 1-phosphate <=> Diphosphate + dTDP-glucose (R02328, EC 2.7.7.24). Catalysed by glucose-1-phosphate thymidylyltransferase: rfbA (C0557_16390).
Step 2: dTDP-glucose => dTDP-4-oxo-6-deoxy-D-glucose. dTDP-glucose <=> dTDP-4-oxo-6-deoxy-D-glucose + H2O (R06513, EC 4.2.1.46). Catalysed by dTDP-glucose 4,6-dehydratase: rfbB (C0557_16395).
Step 3: dTDP-4-oxo-6-deoxy-D-glucose <=> dTDP-4-dehydro-beta-L-rhamnose (R06514, EC 5.1.3.13). Catalysed by dTDP-4-dehydrorhamnose 3,5-epimerase: rfbC (C0557_16380).
Step 4: dTDP-4-dehydro-beta-L-rhamnose => dTDP-L-rhamnose. dTDP-L-rhamnose + NADP+ <=> dTDP-4-dehydro-beta-L-rhamnose + NADPH + H+ (R02777, EC 1.1.1.133). Catalysed by dTDP-4-dehydrorhamnose reductase: C0557_16385.

## Reaction sequence 6
Step 1: D-Glucose 1-phosphate => dTDP-glucose. Reaction R02328 (rfbA), as in step 1 of reaction sequence 5.
Step 2: dTDP-glucose => dTDP-4-oxo-6-deoxy-D-glucose. Reaction R06513 (rfbB), as in step 2 of reaction sequence 5.
Step 3: dTDP-4-oxo-6-deoxy-D-glucose => dTDP-4-amino-4,6-dideoxy-D-galactose. dTDP-4-amino-4,6-dideoxy-D-galactose + 2-Oxoglutarate <=> dTDP-4-oxo-6-deoxy-D-glucose + L-Glutamate (R04438, EC 2.6.1.59). Catalysed by dTDP-4-amino-4,6-dideoxygalactose transaminase: C0557_27220.
Step 4: dTDP-4-amino-4,6-dideoxy-D-galactose => dTDP-4-acetamido-4,6-dideoxy-alpha-D-galactose. Acetyl-CoA + dTDP-4-amino-4,6-dideoxy-D-galactose <=> CoA + dTDP-4-acetamido-4,6-dideoxy-alpha-D-galactose (R10142, EC 2.3.1.210). Catalysed by dTDP-4-amino-4,6-dideoxy-D-galactose acyltransferase: C0557_27215.

## Reaction sequence 7
Step 1: alpha-D-Glucose => alpha-D-Glucose 6-phosphate. ATP + alpha-D-Glucose <=> ADP + alpha-D-Glucose 6-phosphate (R01786, EC 2.7.1.2). Catalysed by glucokinase: C0557_17870.
Step 2: alpha-D-Glucose 6-phosphate => D-Glucose 1-phosphate. D-Glucose 1-phosphate <=> alpha-D-Glucose 6-phosphate (R00959, EC 5.4.2.2). Catalysed by phosphoglucomutase: C0557_07015.
Step 3: D-Glucose 1-phosphate => UDP-glucose. UTP + D-Glucose 1-phosphate <=> Diphosphate + UDP-glucose (R00289, EC 2.7.7.9). Catalysed by UTP--glucose-1-phosphate uridylyltransferase: galU (C0557_13305), C0557_16450, galU (C0557_21165).

## Reaction sequence 8
Step 1: D-Fructose 6-phosphate <=> D-Mannose 6-phosphate. D-Mannose 6-phosphate <=> D-Fructose 6-phosphate (R00772, EC 5.3.1.8). Catalysed by mannose-6-phosphate isomerase: C0557_10745.
Step 2: D-Mannose 6-phosphate <=> D-Mannose 1-phosphate (R01818, EC 5.4.2.8). Catalysed by phosphomannomutase: C0557_16440, C0557_16480.
Step 3: D-Mannose 1-phosphate => GDP-mannose. GTP + D-Mannose 1-phosphate <=> Diphosphate + GDP-mannose (R00885, EC 2.7.7.13). Catalysed by mannose-1-phosphate guanylyltransferase: C0557_16445, C0557_16485.

## Reaction sequence 9
Step 1: alpha-D-Galactose => alpha-D-Galactose 1-phosphate. ATP + alpha-D-Galactose <=> ADP + alpha-D-Galactose 1-phosphate (R01092, EC 2.7.1.6). Catalysed by galactokinase: C0557_07275.
Step 2: alpha-D-Galactose 1-phosphate => UDP-alpha-D-galactose. UDP-glucose + alpha-D-Galactose 1-phosphate <=> D-Glucose 1-phosphate + UDP-alpha-D-galactose (R00955, EC 2.7.7.12). Catalysed by UDPglucose--hexose-1-phosphate uridylyltransferase: C0557_07280.

## Reaction sequence 10
Step 1: GDP-mannose => GDP-4-dehydro-6-deoxy-D-mannose. GDP-mannose <=> GDP-4-dehydro-6-deoxy-D-mannose + H2O (R00888, EC 4.2.1.47). Catalysed by GDPmannose 4,6-dehydratase: gmd (C0557_16505).
Step 2: GDP-4-dehydro-6-deoxy-D-mannose => GDP-L-fucose. GDP-L-fucose + NADP+ <=> GDP-4-dehydro-6-deoxy-D-mannose + NADPH + H+ (R05692, EC 1.1.1.271). Catalysed by GDP-L-fucose synthase: C0557_16500.

## Reaction sequence 11
Step 1: UDP-N-acetyl-alpha-D-glucosamine <=> UDP-N-acetyl-D-mannosamine (R00420, EC 5.1.3.14). Catalysed by UDP-N-acetylglucosamine 2-epimerase (non-hydrolysing): C0557_27205.
Step 2: UDP-N-acetyl-D-mannosamine => UDP-N-acetyl-D-mannosaminouronate. UDP-N-acetyl-D-mannosamine + 2 NAD+ + H2O <=> UDP-N-acetyl-D-mannosaminouronate + 2 NADH + 2 H+ (R03317, EC 1.1.1.336). Catalysed by UDP-N-acetyl-D-mannosaminuronic acid dehydrogenase: C0557_27210.

## Reaction sequence 12 (genes listed for only part of it)
Step 1: Sedoheptulose 7-phosphate <=> D-glycero-alpha-D-manno-Heptose 7-phosphate (R09769, EC 5.3.1.28). Catalysed by D-sedoheptulose 7-phosphate isomerase: gmhA.
Step 2: D-glycero-alpha-D-manno-Heptose 7-phosphate => D-glycero-alpha-D-manno-Heptose 1,7-bisphosphate. Reaction R09770. No gene is listed for this step.
Step 3: D-glycero-alpha-D-manno-Heptose 1,7-bisphosphate => D-glycero-alpha-D-manno-Heptose 1-phosphate. D-glycero-alpha-D-manno-Heptose 1,7-bisphosphate + H2O <=> D-glycero-alpha-D-manno-Heptose 1-phosphate + Orthophosphate (R09771, EC 3.1.3.83). Catalysed by D-glycero-D-manno-heptose 1,7-bisphosphate phosphatase: C0557_03620.
Step 4: D-glycero-alpha-D-manno-Heptose 1-phosphate => GDP-D-glycero-alpha-D-manno-heptose. Reaction R09772. No gene is listed for this step.

## Further reactions
* 1,6-Anhydro-N-acetyl-beta-muramate => N-Acetylmuramic acid 6-phosphate. ATP + 1,6-Anhydro-N-acetyl-beta-muramate + H2O <=> ADP + N-Acetylmuramic acid 6-phosphate (R12755, EC 2.7.1.170). Catalysed by anhydro-N-acetylmuramic acid kinase: C0557_10615.
* UDP-glucuronate <=> UDP-D-galacturonate (R01385, EC 5.1.3.6). Catalysed by UDP-glucuronate 4-epimerase: C0557_16360.
* UDP-glucose <=> UDP-alpha-D-galactose (R00291, EC 5.1.3.2). Catalysed by UDP-glucose 4-epimerase: galE (C0557_07285).
* D-Glucose 1-phosphate => ADP-glucose. ATP + D-Glucose 1-phosphate <=> Diphosphate + ADP-glucose (R00948, EC 2.7.7.27). Catalysed by glucose-1-phosphate adenylyltransferase: glgC (C0557_24525).
* alpha-D-Glucose 6-phosphate <=> D-Fructose 6-phosphate (R13199, EC 5.3.1.9). Catalysed by glucose-6-phosphate isomerase: C0557_00095.
* D-Fructose => D-Fructose 6-phosphate. ATP + D-Fructose <=> ADP + D-Fructose 6-phosphate (R00760, EC 2.7.1.4). Catalysed by fructokinase: C0557_04855, C0557_19720, C0557_19960.

The pathway described above: Biosynthesis of nucleotide sugars - Kosakonia sp. MUSA4
KEGG pathway kou01250
Class: Pathway map

## Modules complete in this genome
* CMP-KDO biosynthesis, ribulose-5P => CMP-KDO (M00063)
* ADP-LDmanHep biosynthesis, sedoheptulose-7P => ADP-LDmanHep (M00064)
* UDP-Glc biosynthesis, Glc => UDP-Glc (M00549)
* Und-P-alpha-L-Ara4N biosynthesis, UDP-Glc => UDP-L-Ara4FN => Und-P-alpha-L-Ara4N (M00761)
* UDP-Gal biosynthesis, Gal => UDP-Gal (M00554)
* dTDP-L-Rha biosynthesis, Glc-1P => dTDP-L-Rha (M00793)
* UDP-GlcNAc biosynthesis, prokaryotes, Fru-6P => UDP-GlcNAc (M00909)
* UDP-MurNAc biosynthesis, Fru-6P => UDP-MurNAc (M00995)
* GDP-L-Fuc biosynthesis, GDP-Man => GDP-L-Fuc (M01016)
* UDP-GlcA/GalA biosynthesis, UDP-Glc => UDP-GlcA => UDP-GalA (M00999)
* UDP-ManNAcA biosynthesis, UDP-GlcNAc => UDP-ManNAcA (M01014)
* dTDP-D-Fuc4NAc biosynthesis, Glc-1P => dTDP-D-Fuc4NAc (M01025)
* GDP-Man biosynthesis, Fru-6P => GDP-Man (M01000)
